A KEGG organism pathway
Organism: Chlamydia psittaci 84/55 (Prokaryotes > Bacteria > Chlamydiota > Chlamydia)
The steps and any description are KEGG's general ones. This genome's genes are matched to them by orthology.

[Reaction sequence 1]
1) beta-D-Glucose 6-phosphate => D-Glucono-1,5-lactone 6-phosphate. beta-D-Glucose 6-phosphate + NADP+ <=> D-Glucono-1,5-lactone 6-phosphate + NADPH + H+ (R02736, EC 1.1.1.363, 1.1.1.49). Catalysed by glucose-6-phosphate 1-dehydrogenase: zwf (B595_0627). Alternatively: beta-D-Glucose 6-phosphate + NAD+ <=> D-Glucono-1,5-lactone 6-phosphate + NADH + H+ (R10907, EC 1.1.1.363). Catalysed by glucose-6-phosphate 1-dehydrogenase: zwf.
2) D-Glucono-1,5-lactone 6-phosphate => 6-Phospho-D-gluconate. D-Glucono-1,5-lactone 6-phosphate + H2O <=> 6-Phospho-D-gluconate (R02035, EC 3.1.1.31). Catalysed by 6-phosphogluconolactonase: pgl (B595_0626).
3) 6-Phospho-D-gluconate => D-Ribulose 5-phosphate. 6-Phospho-D-gluconate + NADP+ <=> D-Ribulose 5-phosphate + CO2 + NADPH + H+ (R01528, EC 1.1.1.44). Catalysed by 6-phosphogluconate dehydrogenase: gnd (B595_0505). Alternatively: 6-Phospho-D-gluconate + NAD+ <=> D-Ribulose 5-phosphate + CO2 + NADH + H+ (R10221, EC 1.1.1.343). Catalysed by 6-phosphogluconate dehydrogenase: gnd.
4) D-Ribulose 5-phosphate <=> D-Xylulose 5-phosphate (R01529, EC 5.1.3.1). Catalysed by ribulose-phosphate 3-epimerase: rpe (B595_0639).
5) From the product of step 3: D-Ribulose 5-phosphate <=> D-Ribose 5-phosphate. D-Ribose 5-phosphate <=> D-Ribulose 5-phosphate (R01056, EC 5.3.1.6). Catalysed by ribose 5-phosphate isomerase A: rpiA (B595_0735).
6) D-Ribose 5-phosphate + D-Xylulose 5-phosphate <=> Sedoheptulose 7-phosphate + D-Glyceraldehyde 3-phosphate. Sedoheptulose 7-phosphate + D-Glyceraldehyde 3-phosphate <=> D-Ribose 5-phosphate + D-Xylulose 5-phosphate (R01641, EC 2.2.1.1). Catalysed by transketolase: B595_0996, B595_0998.
7) Sedoheptulose 7-phosphate + D-Glyceraldehyde 3-phosphate <=> D-Erythrose 4-phosphate + D-Fructose 6-phosphate (R08575, EC 2.2.1.2). Catalysed by transaldolase: tal (B595_0794).
8) D-Erythrose 4-phosphate + D-Xylulose 5-phosphate <=> D-Fructose 6-phosphate + D-Glyceraldehyde 3-phosphate. D-Fructose 6-phosphate + D-Glyceraldehyde 3-phosphate <=> D-Erythrose 4-phosphate + D-Xylulose 5-phosphate (R01067, EC 2.2.1.1). Catalysed by transketolase: B595_0996, B595_0998.
9) D-Fructose 6-phosphate <=> alpha-D-Glucose 6-phosphate. alpha-D-Glucose 6-phosphate <=> D-Fructose 6-phosphate (R13199, EC 5.3.1.9). Catalysed by glucose-6-phosphate isomerase: B595_0843.
10) alpha-D-Glucose 6-phosphate <=> beta-D-Glucose 6-phosphate (R02739, EC 5.3.1.9). Catalysed by glucose-6-phosphate isomerase: B595_0843.

[Further reactions]
* D-Fructose 6-phosphate => D-Fructose 1,6-bisphosphate. ATP + D-Fructose 6-phosphate <=> ADP + D-Fructose 1,6-bisphosphate (R00756, EC 2.7.1.11). Catalysed by 6-phosphofructokinase 1: B595_0701.
* D-Fructose 1,6-bisphosphate <=> D-Glyceraldehyde 3-phosphate. D-Fructose 1,6-bisphosphate <=> Glycerone phosphate + D-Glyceraldehyde 3-phosphate (R01068, EC 4.1.2.13). Catalysed by fructose-bisphosphate aldolase, class I: B595_0579.
* D-Fructose 6-phosphate <=> D-Fructose 1,6-bisphosphate. Diphosphate + D-Fructose 6-phosphate <=> Orthophosphate + D-Fructose 1,6-bisphosphate (R00764, EC 2.7.1.90). Catalysed by diphosphate-dependent phosphofructokinase: B595_0704.
* alpha-D-Glucose 6-phosphate <=> beta-D-Fructose 6-phosphate (R02740, EC 5.3.1.9). Catalysed by glucose-6-phosphate isomerase: B595_0843.

The pathway described above: Pentose phosphate pathway - Chlamydia psittaci 84/55
KEGG pathway cpsb00030
Class: Metabolism > Carbohydrate metabolism

[Modules complete in this genome]
* Pentose phosphate pathway (Pentose phosphate cycle) (M00004)
* Pentose phosphate pathway, oxidative phase, glucose-6P => ribulose-5P (M00006)
* Pentose phosphate pathway, non-oxidative phase, fructose-6P => ribose-5P (M00007)
